biotin biosynthesis I in Papillibacter cinnamivorans
Subsystem of 100176.0 (lanl/friendlyNets), a genome-scale metabolic model of Papillibacter cinnamivorans. It holds 9 reactions and 4 genes.
The model file names no subsystems; reactions are grouped by the subsystem or pathway that their identifiers have in BiGG, VMH, KEGG or MetaCyc, so a group may be only a fragment of its pathway.

1. rxn41452_c0, EC 2.1.1.197
   S-Adenosyl-L-methionine + Malonyl-acyl-carrierprotein- => S-Adenosyl-homocysteine + Malonyl-acp-methyl-ester  (cytosol)

2. 3-oxo-glutaryl-[acp] methyl ester synthase (rxn47768_c0)
   Malonyl-acp-methyl-ester + Malonyl-acyl-carrierprotein- <=> CO2 + ACP + 3-Ketoglutaryl-ACP-methyl-ester  (cytosol)
   Genes: SMC40000.1 or SMC60121.1

3. 3-oxo-glutaryl-[acp] methyl ester reductase (rxn21857_c0), EC 1.1.1.100
   3-Ketoglutaryl-ACP-methyl-ester + NADPH + H+ <=> 3-Hydroxyglutaryl-ACP-methyl-ester + NADP  (cytosol)
   Genes: SMC60088.1

4. RXN-11477 (rxn21858_c0), EC 4.2.1.59
   3-Hydroxyglutaryl-ACP-methyl-ester => Enoylglutaryl-ACP-methyl-esters + H2O  (cytosol)
   Genes: SMC60144.1

5. RXN-11478 (rxn21859_c0), EC 1.3.1.10
   NADPH + H+ + Enoylglutaryl-ACP-methyl-esters => Glutaryl-ACP-methyl-esters + NADP  (cytosol)

6. RXN-11479 (rxn21860_c0), EC 2.3.1.41
   Malonyl-acyl-carrierprotein- + Glutaryl-ACP-methyl-esters => CO2 + ACP + 3-Ketopimeloyl-ACP-methyl-esters  (cytosol)

7. 3-oxo-pimeloyl-[acp] methyl ester reductase (rxn21861_c0), EC 1.1.1.100
   3-Ketopimeloyl-ACP-methyl-esters + NADPH + H+ <=> NADP + 3-hydroxypimeloyl-ACP-methyl-esters  (cytosol)
   Genes: SMC60088.1

8. RXN-11481 (rxn21862_c0), EC 4.2.1.59
   3-hydroxypimeloyl-ACP-methyl-esters => Enoylpimeloyl-ACP-methyl-esters + H2O  (cytosol)
   Genes: SMC60144.1

9. RXN-11482 (rxn21863_c0), EC 1.3.1.10
   NADPH + H+ + Enoylpimeloyl-ACP-methyl-esters => NADP + O-[S-(6-methoxycarbonylhexanoyl)pantetheine-4'-phosphoryl]-L-serine(1-) residue  (cytosol)